Path2Models BMID000000141513: Lysine biosynthesis
Organism: Thermomonospora curvata (strain ATCC 19995 / DSM 43183 / JCM 3096 / NCIMB 10081)
17 reactions and 26 genes.
The model assigns no subsystems; reactions are grouped by the KEGG pathway of their KEGG reaction, so a group may be only a fragment of its pathway. Arrows are two-way because the pipeline did not curate directions.

- ATP + L-aspartate(1-) ⇌ 4-phosphonato-L-aspartic acid(2-) + ADP in the intracellular. ATP:L-aspartate 4-phosphotransferase (EC 2.7.2.4), encoded by Tcur_4886 or MetaCyc_GHHD_4958_MONOMER. KEGG R00480.
- H(+) + 4-phosphonato-L-aspartic acid(2-) + NADPH ⇌ L-aspartate 4-semialdehyde + NADP(+) + phosphate in the intracellular. L-Aspartate-4-semialdehyde:NADP+ oxidoreductase (phosphorylating) (EC 1.2.1.11), encoded by Tcur_4887 or MetaCyc_GHHD_4959_MONOMER. KEGG R02291.
- H(+) + NADH(2-) + L-aspartate 4-semialdehyde ⇌ L-homoserine zwitterion + NAD(+) in the intracellular. L-Homoserine:NAD+ oxidoreductase (EC 1.1.1.3), encoded by Tcur_3939. KEGG R01773.
- H(+) + L-aspartate 4-semialdehyde + NADPH ⇌ L-homoserine zwitterion + NADP(+) in the intracellular. L-homoserine:NADP+ oxidoreductase (EC 1.1.1.3), encoded by Tcur_3939 or MetaCyc_GHHD_4003_MONOMER. KEGG R01775.
- H(+) + NADPH + (S)-2,3-dihydrodipicolinate ⇌ (S)-2,3,4,5-tetrahydrodipicolinate(2-) + NADP(+) in the intracellular. 2,3,4,5-Tetrahydrodipicolinate:NADP+ oxidoreductase (EC 1.3.1.26), encoded by Tcur_3321. KEGG R04199.
- H(+) + NADH(2-) + (S)-2,3-dihydrodipicolinate ⇌ (S)-2,3,4,5-tetrahydrodipicolinate(2-) + NAD(+) in the intracellular. 2,3,4,5-Tetrahydrodipicolinate:NAD+ oxidoreductase (EC 1.3.1.26), encoded by Tcur_3321. KEGG R04198.
- H2O + (S)-2,3,4,5-tetrahydrodipicolinate(2-) + succinyl-CoA(5-) ⇌ CoA + L-2-succinylamino-6-oxoheptanedioate(3-) in the intracellular. Succinyl-CoA:2,3,4,5-tetrahydropyridine-2,6-dicarboxylate N-succinyltransferase (EC 2.3.1.117), encoded by Tcur_1171. KEGG R04365.
- L-2-succinylamino-6-oxoheptanedioate(3-) + L-glutamate ⇌ N-(3-carboxylatopropionyl)-LL-2,6-diaminopimelate(2-) + 2-oxoglutarate in the intracellular. N-Succinyl-L-2,6-diaminoheptanedioate:2-oxoglutarate amino-transferase (EC 2.6.1.17), encoded by Tcur_2956 or MetaCyc_GHHD_3010_MONOMER. KEGG R04475.
- H2O + 2-oxoglutarate + acetyl-CoA(4-) ⇌ H(+) + (2R)-homocitrate + CoA in the intracellular. acetyl-CoA:2-oxoglutarate C-acetyltransferase (thioester-hydrolysing, carboxymethyl forming) (EC 2.3.3.14, 4.1.3.21), encoded by MetaCyc_GHHD_3603_MONOMER. KEGG R00271.
- H2O + but-1-ene-1,2,4-tricarboxylate ⇌ (2R)-homocitrate in the intracellular. 2-Hydroxybutane-1,2,4-tricarboxylate hydro-lyase (EC 4.2.1.114, 4.2.1.36, 4.2.1.79), encoded by Tcur_1749. KEGG R03444.
- succinate(2-) + (2S,6S)-2,6-diaminopimelic acid dizwitterion ⇌ N-(3-carboxylatopropionyl)-LL-2,6-diaminopimelate(2-) + H2O in the intracellular. N-Succinyl-LL-2,6-diaminoheptanedioate amidohydrolase (EC 3.5.1.18), encoded by Tcur_1172 or MetaCyc_GHHD_1192_MONOMER. KEGG R02734.
- H(+) + H2O + (S)-2,3,4,5-tetrahydrodipicolinate(2-) ⇌ (S)-2-amino-6-oxopimelate in the intracellular. R04336 (EC 3.5.99.-), no gene assigned. KEGG R04336.
- pyruvate + L-aspartate 4-semialdehyde ⇌ H(+) + H2O + (4S)-4-hydroxy-2,3,4,5-tetrahydro-(2S)-dipicolinate in the intracellular. L-aspartate-4-semialdehyde hydro-lyase [adding pyruvate and cyclizing; (2S,4S)-4-hydroxy-2,3,4,5-tetrahydrodipicolinate-forming] (EC 4.3.3.-, 4.3.3.7), encoded by Tcur_3310 or MetaCyc_GHHD_3366_MONOMER. KEGG R10147.
- H(+) + UDP-N-acetylmuramoyl-L-alanyl-D-glutamyl-6-carboxy-L-lysyl-D-alanyl-D-alanine + ADP + phosphate ⇌ UDP-N-acetylmuramoyl-L-alanyl-D-gamma-glutamyl-meso-2,6-diaminoheptanedioate(4-) + ATP + D-alanyl-D-alanine in the intracellular. UDP-N-acetylmuramoyl-L-alanyl-D-glutamyl-meso-2,6-diaminoheptanedioate:D-alanyl-D-alanine ligase(ADP-forming) (EC 6.3.2.10, 6.3.2.15), encoded by Tcur_2930 or MetaCyc_GHHD_2984_MONOMER. KEGG R04617.
- H(+) + UDP-N-acetylmuramoyl-L-alanyl-D-gamma-glutamyl-meso-2,6-diaminoheptanedioate(4-) + ADP + phosphate ⇌ ATP + meso-2,6-diaminopimelic acid dizwitterion + UDP-N-acetylmuramoyl-L-alanyl-D-glutamate(4-) in the intracellular. UDP-N-acetylmuramoyl-L-alanyl-D-glutamate:(L)-meso-2,6-diaminoheptanedioate gamma-ligase (ADP-forming) (EC 6.3.2.13), encoded by Tcur_2931 or MetaCyc_GHHD_2985_MONOMER. KEGG R02788.
- (2S,6S)-2,6-diaminopimelic acid dizwitterion ⇌ meso-2,6-diaminopimelic acid dizwitterion in the intracellular. LL-2,6-Diaminoheptanedioate 2-epimerase (EC 5.1.1.7), encoded by Tcur_3281 or MetaCyc_GHHD_3337_MONOMER. KEGG R02735.
- H(+) + meso-2,6-diaminopimelic acid dizwitterion ⇌ CO(2) + L-lysinium(1+) in the intracellular. meso-2,6-diaminoheptanedioate carboxy-lyase (L-lysine-forming) (EC 4.1.1.20), encoded by Tcur_3940 or Tcur_4867 or MetaCyc_GHHD_4004_MONOMER or MetaCyc_GHHD_4939_MONOMER. KEGG R00451.

Genes: Tcur_4886, MetaCyc_GHHD_4958_MONOMER, Tcur_4887, MetaCyc_GHHD_4959_MONOMER, Tcur_3939, MetaCyc_GHHD_4003_MONOMER, Tcur_2930, MetaCyc_GHHD_2984_MONOMER, Tcur_3310, MetaCyc_GHHD_3366_MONOMER, Tcur_3321, Tcur_1171, Tcur_2956, MetaCyc_GHHD_3010_MONOMER, Tcur_1172, MetaCyc_GHHD_1192_MONOMER, Tcur_3281, MetaCyc_GHHD_3337_MONOMER, Tcur_3940, Tcur_4867, MetaCyc_GHHD_4004_MONOMER, MetaCyc_GHHD_4939_MONOMER, Tcur_2931, MetaCyc_GHHD_2985_MONOMER, Tcur_1749, MetaCyc_GHHD_3603_MONOMER